585528.11 (emmamglass/Gardnerella_Pangenome): Alanine, aspartate and glutamate metabolism
Organism: Gardnerella vaginalis ATCC 14018 = JCM 11026
10 reactions and 13 genes.
The model file names no subsystems; reactions are grouped by the subsystem or pathway that their identifiers have in BiGG, VMH, KEGG or MetaCyc, so a group may be only a fragment of its pathway.
Gene identifiers with a prefix, such as gvg:HMPREF0421_20588, appear to be sequence matches in KEGG and can belong to other species.

1. ARGSS (rxn27717_c), EC 6.3.4.5
   Citrulline + ATP + L-Aspartate -> L-Argininosuccinate + PPi + AMP + 2 H+  (cytosol)
   Genes: gvg:HMPREF0421_20588

2. 2-(Nomega-L-arginino)succinate arginine-lyase (fumarate-forming) (rxn27716_c), EC 4.3.2.1
   L-Argininosuccinate <-> L-Arginine + Fumarate  (cytosol)
   Genes: gvg:HMPREF0421_20589

3. L-Aspartate:ammonia ligase (AMP-forming) (rxn00340_c), EC 6.3.1.1, 6.3.5.4
   ATP + NH3 + L-Aspartate -> L-Asparagine + PPi + AMP + 2 H+  (cytosol)

4. GLUN (rxn30680_c), EC 3.5.1.2, 3.5.1.38, 6.3.5.4
   H2O + L-Glutamine -> NH3 + L-Glutamate  (cytosol)
   Genes: haxi:HAALTHF_04080n or gvg:HMPREF0421_20758 or gvg:HMPREF0421_20757

5. ALT (rxn38029_c), EC 2.6.1.2
   2-Oxoglutarate + L-Alanine <-> Pyruvate + L-Glutamate  (cytosol)
   Genes: gvg:HMPREF0421_20798 or gvg:HMPREF0421_20226

6. Glutamate-Ammonia Ligase (rxn19836_c), EC 6.3.1.2
   ATP + NH3 + L-Glutamate -> ADP + Phosphate + L-Glutamine + H+  (cytosol)
   Genes: gvg:HMPREF0421_20521 or gvg:HMPREF0421_20432

7. GOGAT (rxn27889_c), EC 1.4.1.13
   NADP + 2 L-Glutamate <-> NADPH + 2-Oxoglutarate + L-Glutamine + H+  (cytosol)
   Genes: pho:PH0876 or dps:DP0632

8. 2-oxoglutarate-glutamate aminotransferase (rxn30355_c), EC 2.6.1.1
   2-Oxoglutarate + L-Aspartate <-> Oxaloacetate + L-Glutamate  (cytosol)
   Genes: gvg:HMPREF0421_20325

9. Glutamate Dehydrogenase 2 (rxn27887_c), EC 1.4.1.3, 1.4.1.4
   H2O + NADP + L-Glutamate <-> NADPH + NH3 + 2-Oxoglutarate + H+  (cytosol)
   Genes: pho:PH0876 or dps:DP0632

10. Glucosamine--Fructose-6-Phosphate Aminotransferase (Isomerizing) (rxn32371_c), EC 2.6.1.16
   L-Glutamine + D-fructose-6-phosphate <-> L-Glutamate + D-Glucosamine phosphate  (cytosol)
   Genes: gvg:HMPREF0421_20924